Pathway: Phosphonate and phosphinate metabolism - Yersinia pseudotuberculosis IP 32953 (serotype I)
KEGG pathway yps00440
Organism: Yersinia pseudotuberculosis IP 32953 (serotype I) (Prokaryotes > Bacteria > Enterobacteria > Yersinia)
Genes are placed on KEGG's reference pathway by orthology. The organism may not use every step.
Class: Metabolism > Metabolism of other amino acids

## Reactions
  Methylphosphonate => alpha-D-Ribose 1-methylphosphonate 5-triphosphate. ATP + Methylphosphonate <=> alpha-D-Ribose 1-methylphosphonate 5-triphosphate + Adenine (R10185, EC 2.7.8.37). Catalysed by alpha-D-ribose 1-methylphosphonate 5-triphosphate synthase subunit PhnL: phnL (YPTB0511); alpha-D-ribose 1-methylphosphonate 5-triphosphate synthase subunit PhnI: phnI (YPTB0514); alpha-D-ribose 1-methylphosphonate 5-triphosphate synthase subunit PhnH: phnH (YPTB0515); alpha-D-ribose 1-methylphosphonate 5-triphosphate synthase subunit PhnG: phnG (YPTB0516).
  alpha-D-Ribose 1-methylphosphonate 5-triphosphate => alpha-D-Ribose 1-methylphosphonate 5-phosphate. alpha-D-Ribose 1-methylphosphonate 5-triphosphate + H2O <=> alpha-D-Ribose 1-methylphosphonate 5-phosphate + Diphosphate (R10186, EC 3.6.1.63). Catalysed by alpha-D-ribose 1-methylphosphonate 5-triphosphate diphosphatase: phnM (YPTB0510).
  alpha-D-Ribose 1-methylphosphonate 5-phosphate => Methane + alpha-D-Ribose 1,2-cyclic phosphate 5-phosphate. alpha-D-Ribose 1-methylphosphonate 5-phosphate + S-Adenosyl-L-methionine + Reduced acceptor <=> alpha-D-Ribose 1,2-cyclic phosphate 5-phosphate + Methane + L-Methionine + 5'-Deoxyadenosine + Acceptor (R10204, EC 4.7.1.1). Catalysed by alpha-D-ribose 1-methylphosphonate 5-phosphate C-P lyase: phnJ (YPTB0513).
  alpha-D-Ribose 1,2-cyclic phosphate 5-phosphate => D-Ribose 1,5-bisphosphate. alpha-D-Ribose 1,2-cyclic phosphate 5-phosphate + H2O <=> D-Ribose 1,5-bisphosphate (R10205, EC 3.1.4.55). Catalysed by phosphoribosyl 1,2-cyclic phosphate phosphodiesterase: phnP (YPTB0508).
